One subsystem of Gut microbiome atlas model msp_0125, a genome-scale metabolic model of Firmicutes bacterium CAG:24 / [Clostridium] sp. 2789STDY5834869 & 2789STDY5834922 (metagenomic species pangenome msp_0125): 3 reactions.
The model file names no subsystems; reactions are grouped by the subsystem or pathway that their identifiers have in BiGG, VMH, KEGG or MetaCyc, so a group may be only a fragment of its pathway.

1. Biotin:CoA ligase (AMP-forming), EC 6.2.1.11, 6.3.4.9, 6.3.4.10, 6.3.4.11, 6.3.4.15
   PPi + Biotinyl-5-AMP → ATP + H+ + BIOT  (cytosol)

2. 7,8-Diaminononanoate:carbon-dioxide cyclo-ligase, EC 6.3.3.3
   ATP + CO2 + 7-8-Diaminononanoate → ADP + Phosphate + 3 H+ + Dethiobiotin  (cytosol)

3. Biotinyl-5'-AMP:apo-[carboxylase] ligase (AMP-forming), EC 6.3.4.9, 6.3.4.10, 6.3.4.11, 6.3.4.15
   Biotinyl-5-AMP + Apo-[carboxylase] → AMP + Holo-[carboxylase]  (cytosol)

Subsystem: Biotin metabolism